Cardiolipin Biosynthesis CL(20:1(11Z)/20:4(8Z,11Z,14Z,17Z)/22:0/22:1(13Z)) (SMP0100005, PW101028)

Organism: Drosophila melanogaster
Category: Metabolite Pathway / Metabolic

Steps
1. NADH + Dihydroxyacetone phosphate + Hydrogen Ion => NAD + Glycerol 3-phosphate; catalyst: Glycerol-3-phosphate dehydrogenase [NAD(+)], cytoplasmic (Gpdh)
2. Gondoyl-CoA + Glycerol 3-phosphate => Coenzyme A + LPA(20:1(11Z)/0:0); catalyst: BcDNA.GH07066 (mino)
3. LPA(20:1(11Z)/0:0) + Eicosatetraenoyl-CoA => Coenzyme A + PA(20:1(11Z)/20:4(8Z,11Z,14Z,17Z)); catalyst: 1-acyl-sn-glycerol-3-phosphate acyltransferase (Agpat1)
4. Transport: PA(20:1(11Z)/20:4(8Z,11Z,14Z,17Z)) [Mitochondrial Outer Membrane] => PA(20:1(11Z)/20:4(8Z,11Z,14Z,17Z)) [Mitochondrial Inner Membrane]
5. Cytidine triphosphate + PA(20:1(11Z)/20:4(8Z,11Z,14Z,17Z)) => CDP-DG(20:1(11Z)/20:4(8Z,11Z,14Z,17Z)) + Pyrophosphate; catalyst: Phosphatidate cytidylyltransferase (CdsA-RA); EC 2.7.7.41
6. CDP-DG(20:1(11Z)/20:4(8Z,11Z,14Z,17Z)) + Glycerol 3-phosphate => Cytidine monophosphate + PGP(20:1(11Z)/20:4(8Z,11Z,14Z,17Z)); catalyst: CDP-diacylglycerol--glycerol-3-phosphate 3-phosphatidyltransferase (PL D); EC 2.7.8.5
7. Water + PGP(20:1(11Z)/20:4(8Z,11Z,14Z,17Z)) => PG(20:1(11Z)/20:4(8Z,11Z,14Z,17Z)) + Phosphate; catalyst: Phosphatidylglycerophosphatase and protein-tyrosine phosphatase 1 (PTPMT1)
8. PG(20:1(11Z)/20:4(8Z,11Z,14Z,17Z)) + CDP-DG(22:0/22:1(13Z)) => Cytidine monophosphate + CL(20:1(11Z)/20:4(8Z,11Z,14Z,17Z)/22:0/22:1(13Z)); catalyst: Probable cardiolipin synthase (CMP-forming) (CLS)

Linked pathways
Glycolysis via Dihydroxyacetone phosphate

Proteins
Phosphatidate cytidylyltransferase (CdsA-RA, B6IDT4); BcDNA.GH07066 (mino, Q9Y137); 1-acyl-sn-glycerol-3-phosphate acyltransferase (Agpat1, Q9VYJ4); Glycerol-3-phosphate dehydrogenase [NAD(+)], cytoplasmic (Gpdh, Q9VML0); CDP-diacylglycerol--glycerol-3-phosphate 3-phosphatidyltransferase (PL D, Q9VE36); Phosphatidylglycerophosphatase and protein-tyrosine phosphatase 1 (PTPMT1, Q9VCI6); Probable cardiolipin synthase (CMP-forming) (CLS, Q9VBN4)

Metabolites
CDP-DG(20:1(11Z)/20:4(8Z,11Z,14Z,17Z)); CDP-DG(22:0/22:1(13Z)); CL(20:1(11Z)/20:4(8Z,11Z,14Z,17Z)/22:0/22:1(13Z)); Coenzyme A; Cytidine monophosphate; Cytidine triphosphate; Dihydroxyacetone phosphate; Eicosatetraenoyl-CoA; Glycerol 3-phosphate; Gondoyl-CoA; Hydrogen Ion; LPA(20:1(11Z)/0:0); NAD; NADH; PA(20:1(11Z)/20:4(8Z,11Z,14Z,17Z)); PG(20:1(11Z)/20:4(8Z,11Z,14Z,17Z)); PGP(20:1(11Z)/20:4(8Z,11Z,14Z,17Z)); Phosphate; Pyrophosphate; Water

Description
Cardiolipin (CL) is an important component of the inner mitochondrial membrane where it constitutes about 20% of the total lipid composition. It is essential for the optimal function of numerous enzymes that are involved in mitochondrial energy metabolism (Wikipedia). Cardiolipin biosynthesis occurs mainly in the mitochondria, but there also exists an alternative synthesis route for CDP-diacylglycerol that takes place in the endoplasmic reticulum. This second route may supplement this pathway. All membrane-localized enzymes are coloured dark green in the image. First, dihydroxyacetone phosphate (or glycerone phosphate) from glycolysis is used by the cytosolic enzyme glycerol-3-phosphate dehydrogenase [NAD(+)] to synthesize sn-glycerol 3-phosphate. Second, the mitochondrial outer membrane enzyme glycerol-3-phosphate acyltransferase esterifies an acyl-group to the sn-1 position of sn-glycerol 3-phosphate to form 1-acyl-sn-glycerol 3-phosphate (lysophosphatidic acid or LPA). Third, the enzyme 1-acyl-sn-glycerol-3-phosphate acyltransferase converts LPA into phosphatidic acid (PA or 1,2-diacyl-sn-glycerol 3-phosphate) by esterifying an acyl-group to the sn-2 position of the glycerol backbone. PA is then transferred to the inner mitochondrial membrane to continue cardiolipin synthesis. Fourth, magnesium-dependent phosphatidate cytidylyltransferase catalyzes the conversion of PA into CDP-diacylglycerol. Fifth, CDP-diacylglycerol--glycerol-3-phosphate 3-phosphatidyltransferase synthesizes phosphatidylglycerophosphate (PGP). Sixth, phosphatidylglycerophosphatase and protein-tyrosine phosphatase dephosphorylates PGP to form phosphatidylglycerol (PG). Last, cardiolipin synthase catalyzes the synthesis of cardiolipin by transferring a phosphatidyl group from a second CDP-diacylglycerol to PG. It requires a divalent metal cation cofactor.

References
PMID 21676256, PMID 22409430, PMID 21985965, PMID 10731132, PMID 12537568, PMID 12537572